Transport reactions in Homo sapiens (part 4 of 9)
Subsystem of MDMAMB_231 (SysBioChalmers/EnzymeConstrained_humanModels), a genome-scale metabolic model of Homo sapiens. It holds 1758 reactions and 354 genes.

reaction | equation | compartment | EC | gene rule | PMID
HMR_5901 | citrulline [cytosol] + homoserine [extracellular] + Na+ [extracellular] -> citrulline [extracellular] + homoserine [cytosol] + Na+ [cytosol] | several | - | SLC7A6 | 14770309, 14770310
HMR_5906 | citrulline [cytosol] + isoleucine [extracellular] + Na+ [extracellular] -> citrulline [extracellular] + isoleucine [cytosol] + Na+ [cytosol] | several | - | SLC7A6 | 14770309, 14770310
HMR_6318 | citrulline [cytosol] + H+ [cytosol] + ornithine [mitochondria] -> citrulline [mitochondria] + H+ [mitochondria] + ornithine [cytosol] | several | - | SLC25A15 | 14598172
HMR_6327 | citrulline [mitochondria] + H+ [inner mitochondria] -> citrulline [cytosol] + H+ [mitochondria] | several | - | SLC25A15 | 14598172, 8132483
CITRtm: Citrulline Mitochondrial Transport via Proton Antiport | citrulline [mitochondria] <-> citrulline [cytosol] | several | 3.2.1.14 | SLC25A15 | 14598172
HMR_9595 | chloride [extracellular] + leucine [extracellular] + 2 Na+ [extracellular] -> chloride [cytosol] + leucine [cytosol] + 2 Na+ [cytosol] | several | - | SLC6A9 | -
HMR_9594 | chloride [extracellular] + isoleucine [extracellular] + 2 Na+ [extracellular] -> chloride [cytosol] + isoleucine [cytosol] + 2 Na+ [cytosol] | several | - | SLC6A9 | -
HMR_6379 | homoserine [extracellular] + Na+ [extracellular] -> homoserine [cytosol] + Na+ [cytosol] | several | - | SLC7A2 or SLC7A1 | 12845534, 10823827, 11452978, 15632147
HMR_6383 | H+ [cytosol] + homoserine [extracellular] + Na+ [extracellular] -> H+ [extracellular] + homoserine [cytosol] + Na+ [cytosol] | several | - | SLC7A2 or SLC7A1 | 12845534
HMR_6380 | glutamine [extracellular] + H+ [cytosol] + Na+ [extracellular] -> glutamine [cytosol] + H+ [extracellular] + Na+ [cytosol] | several | - | SLC38A5 or SLC38A1 or SLC38A2 or SLC38A4 | 12845534
HMR_8731 | sarcosine [cytosol] <-> sarcosine [mitochondria] | several | - | - | -
HMR_3850 | sarcosine [cytosol] <-> sarcosine [peroxisome] | several | - | - | -
HMR_6371 | glycine [extracellular] + H+ [extracellular] -> glycine [cytosol] + H+ [cytosol] | several | - | SLC36A1 or SLC36A4 | 12748860
HMR_9606 | glycine [extracellular] + H+ [cytosol] + Na+ [extracellular] -> glycine [cytosol] + H+ [extracellular] + Na+ [cytosol] | several | - | SLC38A5 | -
HMR_9616 | chloride [extracellular] + glycine [extracellular] + Na+ [extracellular] -> chloride [cytosol] + glycine [cytosol] + Na+ [cytosol] | several | - | SLC6A9 | -
HMR_6377 | cysteine [extracellular] + Na+ [extracellular] -> cysteine [cytosol] + Na+ [cytosol] | several | - | SLC1A5 or SLC1A4 or SLC38A4 | 12845534, 10823827, 11452978, 15632147
HMR_9599 | chloride [extracellular] + cysteine [extracellular] + 2 Na+ [extracellular] -> chloride [cytosol] + cysteine [cytosol] + 2 Na+ [cytosol] | several | - | SLC6A9 | -
HMR_6382 | asparagine [extracellular] + H+ [cytosol] + Na+ [extracellular] -> asparagine [cytosol] + H+ [extracellular] + Na+ [cytosol] | several | - | SLC38A5 or SLC38A1 or SLC38A2 or SLC38A4 | 12845534
HMR_6372 | alanine [extracellular] + H+ [extracellular] -> alanine [cytosol] + H+ [cytosol] | several | - | SLC36A1 or SLC36A4 | 12748860
HMR_9591 | alanine [extracellular] + chloride [extracellular] + 2 Na+ [extracellular] -> alanine [cytosol] + chloride [cytosol] + 2 Na+ [cytosol] | several | - | SLC6A9 | -
HMR_9605: HMR 9605 | alanine [extracellular] + H+ [cytosol] + Na+ [extracellular] -> alanine [cytosol] + H+ [extracellular] + Na+ [cytosol] | several | - | SLC38A5 | -
4HPROLTASCT1: Transport of Hydroxy-Proline | alanine [extracellular] + Na+ [extracellular] + trans-4-hydroxy-L-proline [cytosol] -> alanine [cytosol] + Na+ [cytosol] + trans-4-hydroxy-L-proline [extracellular] | several | - | SLC1A4 | 14502423, 17475673
HMR_6525 | chloride [extracellular] + HCO3- [cytosol] -> chloride [cytosol] + HCO3- [extracellular] | several | - | CELSR3 or SLC4A3 or SLC4A2 | -
C04483t2: Transport of Deoxycholate, Antiport with Bicarbonate | 3alpha,12alpha-dihydroxy-5beta-cholanate [cytosol] + HCO3- [extracellular] <-> HCO3- [cytosol] + 3alpha,12alpha-dihydroxy-5beta-cholanate [extracellular] | several | - | - | 9334206
HMR_1878 | HCO3- [cytosol] + taurocholate [extracellular] -> HCO3- [extracellular] + taurocholate [cytosol] | several | - | SLCO4A1 or SLCO1B3 | -
C05463t2: Transport of Taurodeoxycholate, Antiport with Bicarbonate | HCO3- [extracellular] + taurodeoxycholate [cytosol] <-> HCO3- [cytosol] + taurodeoxycholate [extracellular] | several | - | - | 9334206
HMR_1914 | HCO3- [cytosol] + sulfate [extracellular] -> HCO3- [extracellular] + sulfate [cytosol] | several | - | SLC26A1 or SLC26A2 or SLC26A11 | 12759755
CE1273t2: Transport of 5Beta-Cholestane-3Alpha, 7Alpha, 12Alpha, 24S, 25-Pentol, Atiport with Bicarbonate | HCO3- [extracellular] + 5beta-cholestane-3alpha,7alpha,12alpha,24s,25-pentol [cytosol] <-> HCO3- [cytosol] + 5beta-cholestane-3alpha,7alpha,12alpha,24s,25-pentol [extracellular] | several | - | - | 9334206
HMR_4946 | 2 HCO3- [cytosol] + sulfate [extracellular] -> 2 HCO3- [extracellular] + sulfate [cytosol] | several | - | SLC26A1 or SLC26A2 or SLC26A11 | 12759755
12DHCHOLt: 12-Dehydrocholic acid transport via bicarbonate countertransport | HCO3- [cytosol] + 12-Dehydrocholic acid; 12-Oxodeoxycholic acid; 12oxo-3alpha,7alpha-Dihydroxy-5beta-cholan-24-oic acid [extracellular] <-> HCO3- [extracellular] + 12-Dehydrocholic acid; 12-Oxodeoxycholic acid; 12oxo-3alpha,7alpha-Dihydroxy-5beta-cholan-24-oic acid [cytosol] | several | - | SLCO1B3 or SLC51A | 25210150, 26579438
12DHCHOLabc: 12-Dehydrocholic acid ABC bile acid transporter | ATP [cytosol] + H2O [cytosol] + 12-Dehydrocholic acid; 12-Oxodeoxycholic acid; 12oxo-3alpha,7alpha-Dihydroxy-5beta-cholan-24-oic acid [cytosol] -> ADP [cytosol] + H+ [cytosol] + Pi [cytosol] + 12-Dehydrocholic acid; 12-Oxodeoxycholic acid; 12oxo-3alpha,7alpha-Dihydroxy-5beta-cholan-24-oic acid [extracellular] | several | - | ABCC3 or ABCC4 | 25210150, 26579438, 23506869
3DHCDCHOLt: 3-Dehydrochenodeoxycholic acid transport via bicarbonate countertransport | HCO3- [cytosol] + 3-Dehydrochenodeoxychollyc acid; 7oxo-3alpha-hydroxy-5beta-cholan-24-oic acid [extracellular] <-> HCO3- [extracellular] + 3-Dehydrochenodeoxychollyc acid; 7oxo-3alpha-hydroxy-5beta-cholan-24-oic acid [cytosol] | several | - | SLCO1B3 or SLC51A | 25210150, 26579438
3DHCDCHOLabc: 3-Dehydrochenodeoxycholic acid ABC bile acid transporter | ATP [cytosol] + H2O [cytosol] + 3-Dehydrochenodeoxychollyc acid; 7oxo-3alpha-hydroxy-5beta-cholan-24-oic acid [cytosol] -> ADP [cytosol] + H+ [cytosol] + Pi [cytosol] + 3-Dehydrochenodeoxychollyc acid; 7oxo-3alpha-hydroxy-5beta-cholan-24-oic acid [extracellular] | several | - | ABCC3 or ABCC4 | 25210150, 26579438, 23506869
3DHCHOLt: 3-Dehydrocholic acid  transport via bicarbonate countertransport | HCO3- [cytosol] + 3-Dehydrocholic acid; 3oxo-7alpha,12alpha-Dihydroxy-5beta-cholan-24-oic acid [extracellular] <-> HCO3- [extracellular] + 3-Dehydrocholic acid; 3oxo-7alpha,12alpha-Dihydroxy-5beta-cholan-24-oic acid [cytosol] | several | - | SLCO1B3 or SLC51A | 25210150, 26579438
3DHCHOLabc: 3-Dehydrocholic acid  ABC bile acid transporter | ATP [cytosol] + H2O [cytosol] + 3-Dehydrocholic acid; 3oxo-7alpha,12alpha-Dihydroxy-5beta-cholan-24-oic acid [cytosol] -> ADP [cytosol] + H+ [cytosol] + Pi [cytosol] + 3-Dehydrocholic acid; 3oxo-7alpha,12alpha-Dihydroxy-5beta-cholan-24-oic acid [extracellular] | several | - | ABCC3 or ABCC4 | 25210150, 26579438, 23506869
3DHDCAt: 3-dehydro-deoxycholic acid transport via bicarbonate countertransport | HCO3- [cytosol] + 3-dehydro-Deoxycholate [extracellular] <-> HCO3- [extracellular] + 3-dehydro-Deoxycholate [cytosol] | several | - | SLCO1B3 or SLC51A | 25210150, 26579438
3DHDCAabc: 3-dehydro-deoxycholic acid ABC bile acid transporter | ATP [cytosol] + H2O [cytosol] + 3-dehydro-Deoxycholate [cytosol] -> ADP [cytosol] + H+ [cytosol] + Pi [cytosol] + 3-dehydro-Deoxycholate [extracellular] | several | - | ABCC3 | 25210150, 26579438
3DHLCAt: 3-dehydro-lithocholic acid transport via bicarbonate countertransport | HCO3- [cytosol] + 3-dehydro-Lithocholate [extracellular] <-> HCO3- [extracellular] + 3-dehydro-Lithocholate [cytosol] | several | - | SLCO1B3 or SLC51A | 25210150, 26579438
3DHLCAabc: 3-dehydro-lithocholic acid ABC bile acid transporter | ATP [cytosol] + H2O [cytosol] + 3-dehydro-Lithocholate [cytosol] -> ADP [cytosol] + H+ [cytosol] + Pi [cytosol] + 3-dehydro-Lithocholate [extracellular] | several | - | ABCC3 | 25210150, 26579438
7DHCDCHOLt: 7-Dehydrochenodeoxycholic acid transport via bicarbonate countertransport | HCO3- [cytosol] + 7-Dehydrochenodeoxycholic acid; 7oxo-3alpha-hydroxy-5beta-cholan-24-oic acid [extracellular] <-> HCO3- [extracellular] + 7-Dehydrochenodeoxycholic acid; 7oxo-3alpha-hydroxy-5beta-cholan-24-oic acid [cytosol] | several | - | SLCO1B3 or SLC51A | 25210150, 26579438
7DHCDCHOLabc: 7-Dehydrochenodeoxycholic acid ABC bile acid transporter | ATP [cytosol] + H2O [cytosol] + 7-Dehydrochenodeoxycholic acid; 7oxo-3alpha-hydroxy-5beta-cholan-24-oic acid [cytosol] -> ADP [cytosol] + H+ [cytosol] + Pi [cytosol] + 7-Dehydrochenodeoxycholic acid; 7oxo-3alpha-hydroxy-5beta-cholan-24-oic acid [extracellular] | several | - | ABCC3 or ABCC4 | 25210150, 26579438, 23506869
7DHCHOLt: 7-Dehydrocholic acid transport via bicarbonate countertransport | HCO3- [cytosol] + 7-Dehydrocholic acid; 7-Oxodeoxycholic acid; 7oxo-3alpha,12alpha-Dihydroxy-5beta-cholan-24-oic acid [extracellular] <-> HCO3- [extracellular] + 7-Dehydrocholic acid; 7-Oxodeoxycholic acid; 7oxo-3alpha,12alpha-Dihydroxy-5beta-cholan-24-oic acid [cytosol] | several | - | SLCO1B3 or SLC51A | 25210150, 26579438
7DHCHOLabc: 7-Dehydrocholic acid ABC bile acid transporter | ATP [cytosol] + H2O [cytosol] + 7-Dehydrocholic acid; 7-Oxodeoxycholic acid; 7oxo-3alpha,12alpha-Dihydroxy-5beta-cholan-24-oic acid [cytosol] -> ADP [cytosol] + H+ [cytosol] + Pi [cytosol] + 7-Dehydrocholic acid; 7-Oxodeoxycholic acid; 7oxo-3alpha,12alpha-Dihydroxy-5beta-cholan-24-oic acid [extracellular] | several | - | ABCC3 or ABCC4 | 25210150, 26579438, 23506869
CA3St: Cholic acid 3-sulfate transport via bicarbonate countertransport | HCO3- [cytosol] + Cholic acid 3-sulfate [extracellular] <-> HCO3- [extracellular] + Cholic acid 3-sulfate [cytosol] | several | - | SLCO1B3 | 19131563
CA3Sabc: Cholic acid 3-sulfate ABC bile acid transporter | ATP [cytosol] + H2O [cytosol] + Cholic acid 3-sulfate [cytosol] -> ADP [cytosol] + H+ [cytosol] + Pi [cytosol] + Cholic acid 3-sulfate [extracellular] | several | - | ABCC3 or ABCG2 or ABCC4 | 19131563, 25210150
HC02220t: Chenodeoxycholic acid 3-sulfate transport via bicarbonate countertransport | HCO3- [cytosol] + sulfochenodeoxycholate [extracellular] <-> HCO3- [extracellular] + sulfochenodeoxycholate [cytosol] | several | - | SLCO1B3 | 19131563
COPROSTt: Coprostanol transport via bicarbonate countertransport | HCO3- [cytosol] + Coprostanol [extracellular] <-> HCO3- [extracellular] + Coprostanol [cytosol] | several | - | SLCO1B3 or SLC51A | 25210150, 26579438
COPROSTabc: Coprostanol ABC bile acid transporter | ATP [cytosol] + H2O [cytosol] + Coprostanol [cytosol] -> ADP [cytosol] + H+ [cytosol] + Pi [cytosol] + Coprostanol [extracellular] | several | - | ABCC3 or ABCC4 | 25210150, 26579438, 23506869
DCA3St: Deoxycholic acid 3-sulfate transport via bicarbonate countertransport | HCO3- [cytosol] + Deoxycholic acid 3-sulfate [extracellular] <-> HCO3- [extracellular] + Deoxycholic acid 3-sulfate [cytosol] | several | - | SLCO1B3 | 19131563
DCA3Sabc: Deoxycholic acid 3-sulfate ABC bile acid transporter | ATP [cytosol] + H2O [cytosol] + Deoxycholic acid 3-sulfate [cytosol] -> ADP [cytosol] + H+ [cytosol] + Pi [cytosol] + Deoxycholic acid 3-sulfate [extracellular] | several | - | ABCC3 or ABCG2 or ABCC4 | 19131563, 25210150
GCA3St: Glycocholic acid 3-sulfate transport via bicarbonate countertransport | HCO3- [cytosol] + Glycocholic acid 3-sulfate [extracellular] <-> HCO3- [extracellular] + Glycocholic acid 3-sulfate [cytosol] | several | - | SLCO1B3 | 19131563
GCA3Sabc: Glycocholic acid 3-sulfate ABC bile acid transporter | ATP [cytosol] + H2O [cytosol] + Glycocholic acid 3-sulfate [cytosol] -> ADP [cytosol] + H+ [cytosol] + Pi [cytosol] + Glycocholic acid 3-sulfate [extracellular] | several | - | ABCC3 or ABCG2 or ABCC4 | 19131563, 25210150
GCDCA3St: Glycochenodeoxycholic acid 3-sulfate via bicarbonate countertransport | HCO3- [cytosol] + Glycochenodeoxycholic acid 3-sulfate [extracellular] <-> HCO3- [extracellular] + Glycochenodeoxycholic acid 3-sulfate [cytosol] | several | - | SLCO1B3 | 19131563
GCDCA3Sabc: Glycochenodeoxycholic acid 3-sulfate ABC bile acid transporter | ATP [cytosol] + H2O [cytosol] + Glycochenodeoxycholic acid 3-sulfate [cytosol] -> ADP [cytosol] + H+ [cytosol] + Pi [cytosol] + Glycochenodeoxycholic acid 3-sulfate [extracellular] | several | - | ABCC3 or ABCG2 or ABCC4 | 19131563, 25210150
GDCA3St: Glycodeoxycholic acid 3-sulfate via bicarbonate countertransport | HCO3- [cytosol] + Glycodeoxycholic acid 3-sulfate [extracellular] <-> HCO3- [extracellular] + Glycodeoxycholic acid 3-sulfate [cytosol] | several | - | SLCO1B3 | 19131563
GDCA3Sabc: Glycodeoxycholic acid 3-sulfate ABC bile acid transporter | ATP [cytosol] + H2O [cytosol] + Glycodeoxycholic acid 3-sulfate [cytosol] -> ADP [cytosol] + H+ [cytosol] + Pi [cytosol] + Glycodeoxycholic acid 3-sulfate [extracellular] | several | - | ABCC3 or ABCG2 or ABCC4 | 19131563, 25210150
GUDCA3St: Glycoursodeoxycholic acid 3-sulfate via bicarbonate countertransport | HCO3- [cytosol] + Glycoursodeoxycholic acid 3-sulfate [extracellular] <-> HCO3- [extracellular] + Glycoursodeoxycholic acid 3-sulfate [cytosol] | several | - | SLCO1B3 | 19131563
GUDCA3Sabc: Glycoursodeoxycholic acid 3-sulfate ABC bile acid transporter | ATP [cytosol] + H2O [cytosol] + Glycoursodeoxycholic acid 3-sulfate [cytosol] -> ADP [cytosol] + H+ [cytosol] + Pi [cytosol] + Glycoursodeoxycholic acid 3-sulfate [extracellular] | several | - | ABCC3 or ABCG2 or ABCC4 | 19131563, 25210150
HYOCHOLt: hyocholic acid transport via bicarbonate countertransport | HCO3- [cytosol] + Hyocholic acid; gamma-Muricholate [extracellular] <-> HCO3- [extracellular] + Hyocholic acid; gamma-Muricholate [cytosol] | several | - | SLCO1B3 or SLC51A | 25210150, 26579438
HYOCHOLabc: hyocholic acid ABC bile acid transporter | ATP [cytosol] + H2O [cytosol] + Hyocholic acid; gamma-Muricholate [cytosol] -> ADP [cytosol] + H+ [cytosol] + Pi [cytosol] + Hyocholic acid; gamma-Muricholate [extracellular] | several | - | ABCC3 | 25210150, 26579438
ICDCHOLt: Isochenodeoxycholic acid transport via bicarbonate countertransport | HCO3- [cytosol] + Isochenodeoxycholic acid; 3beta,7alpha-Dihydroxy-5beta-cholanic acid [extracellular] <-> HCO3- [extracellular] + Isochenodeoxycholic acid; 3beta,7alpha-Dihydroxy-5beta-cholanic acid [cytosol] | several | - | SLCO1B3 or SLC51A | 25210150, 26579438
ICDCHOLabc: Isochenodeoxycholic acid ABC bile acid transporter | ATP [cytosol] + H2O [cytosol] + Isochenodeoxycholic acid; 3beta,7alpha-Dihydroxy-5beta-cholanic acid [cytosol] -> ADP [cytosol] + H+ [cytosol] + Pi [cytosol] + Isochenodeoxycholic acid; 3beta,7alpha-Dihydroxy-5beta-cholanic acid [extracellular] | several | - | ABCC3 or ABCC4 | 25210150, 26579438, 23506869
ISOCHOLt: Isocholic acid transport via bicarbonate countertransport | HCO3- [cytosol] + Isochenodeoxycholic acid; 3beta,7alpha,12alpha-Trihydroxy-5beta-cholanic acid [extracellular] <-> HCO3- [extracellular] + Isochenodeoxycholic acid; 3beta,7alpha,12alpha-Trihydroxy-5beta-cholanic acid [cytosol] | several | - | SLCO1B3 or SLC51A | 25210150, 26579438
ISOCHOLabc: Isocholic acid ABC bile acid transporter | ATP [cytosol] + H2O [cytosol] + Isochenodeoxycholic acid; 3beta,7alpha,12alpha-Trihydroxy-5beta-cholanic acid [cytosol] -> ADP [cytosol] + H+ [cytosol] + Pi [cytosol] + Isochenodeoxycholic acid; 3beta,7alpha,12alpha-Trihydroxy-5beta-cholanic acid [extracellular] | several | - | ABCC3 or ABCC4 | 25210150, 26579438, 23506869
LCA3St: Lithocholic acid 3-sulfate transport via bicarbonate countertransport | HCO3- [cytosol] + Lithocholic acid 3-sulfate [extracellular] <-> HCO3- [extracellular] + Lithocholic acid 3-sulfate [cytosol] | several | - | SLCO1B3 | 19131563
LCA3Sabc: Lithocholic acid 3-sulfate ABC bile acid transporter | ATP [cytosol] + H2O [cytosol] + Lithocholic acid 3-sulfate [cytosol] -> ADP [cytosol] + H+ [cytosol] + Pi [cytosol] + Lithocholic acid 3-sulfate [extracellular] | several | - | ABCC3 or ABCG2 or ABCC4 | 19131563, 25210150
TCA3St: Taurocholic acid 3-sulfate transport via bicarbonate countertransport | HCO3- [cytosol] + Taurocholic acid 3-sulfate [extracellular] <-> HCO3- [extracellular] + Taurocholic acid 3-sulfate [cytosol] | several | - | SLCO1B3 | 19131563
TCDCA3St: Taurochenodeoxycholic acid 3-sulfate transport via bicarbonate countertransport | HCO3- [cytosol] + Taurochenodeoxycholic acid 3-sulfate [extracellular] <-> HCO3- [extracellular] + Taurochenodeoxycholic acid 3-sulfate [cytosol] | several | - | SLCO1B3 | 19131563
TDCA3St: Taurodeoxycholic acid 3-sulfate transport via bicarbonate countertransport | HCO3- [cytosol] + Taurodeoxycholic acid 3-sulfate [extracellular] <-> HCO3- [extracellular] + Taurodeoxycholic acid 3-sulfate [cytosol] | several | - | SLCO1B3 | 19131563
THYOCHOLt: taurohyocholic acid transport via bicarbonate countertransport | HCO3- [cytosol] + Taurohyocholic acid; N-(3alpha,6alpha,7alpha-Trihydroxy-5beta-cholan-24-oyl)taurine [extracellular] <-> HCO3- [extracellular] + Taurohyocholic acid; N-(3alpha,6alpha,7alpha-Trihydroxy-5beta-cholan-24-oyl)taurine [cytosol] | several | - | SLCO1B3 or SLC51A | 25210150, 26579438
TUDCA3St: Tauroursodeoxycholic acid 3-sulfate transport via bicarbonate countertransport | HCO3- [cytosol] + Tauroursodeoxycholic acid 3-sulfate [extracellular] <-> HCO3- [extracellular] + Tauroursodeoxycholic acid 3-sulfate [cytosol] | several | - | SLCO1B3 | 19131563
UCHOLt: Ursocholic acid transport via bicarbonate countertransport | HCO3- [cytosol] + Ursocholic acid; 3alpha,7beta,12alpha-Trihydroxy-5beta-cholan-24-oic acid; 3alpha,7beta,12alpha-Trihydroxy-5beta-cholanic acid; 7beta-Hydroxyisocholic acid; 7-Epicholic acid [extracellular] <-> HCO3- [extracellular] + Ursocholic acid; 3alpha,7beta,12alpha-Trihydroxy-5beta-cholan-24-oic acid; 3alpha,7beta,12alpha-Trihydroxy-5beta-cholanic acid; 7beta-Hydroxyisocholic acid; 7-Epicholic acid [cytosol] | several | - | SLCO1B3 or SLC51A | 25210150, 26579438
UDCA3St: Ursodeoxycholic acid 3-sulfate transport via bicarbonate countertransport | HCO3- [cytosol] + Ursodeoxycholic acid 3-sulfate [extracellular] <-> HCO3- [extracellular] + Ursodeoxycholic acid 3-sulfate [cytosol] | several | - | SLCO1B3 | 19131563
UDCHOLt: Ursodeoxycholic acid transport via bicarbonate countertransport | HCO3- [cytosol] + ursodeoxycholate [extracellular] <-> HCO3- [extracellular] + ursodeoxycholate [cytosol] | several | - | SLCO1B3 or SLC51A | 25210150, 26579438
HC02194te: Transport of Bile Acid, Ursodeoxycholate, Active Transport | ATP [cytosol] + H2O [cytosol] + ursodeoxycholate [cytosol] -> ADP [cytosol] + H+ [cytosol] + Pi [cytosol] + ursodeoxycholate [extracellular] | several | - | ABCC3 or ABCC4 | 19498215
UDCA3Sabc: Ursodeoxycholic acid 3-sulfate ABC bile acid transporter | ATP [cytosol] + H2O [cytosol] + Ursodeoxycholic acid 3-sulfate [cytosol] -> ADP [cytosol] + H+ [cytosol] + Pi [cytosol] + Ursodeoxycholic acid 3-sulfate [extracellular] | several | - | ABCC3 or ABCG2 or ABCC4 | 19131563, 25210150
UCHOLabc: Ursocholic acid ABC bile acid transporter | ATP [cytosol] + H2O [cytosol] + Ursocholic acid; 3alpha,7beta,12alpha-Trihydroxy-5beta-cholan-24-oic acid; 3alpha,7beta,12alpha-Trihydroxy-5beta-cholanic acid; 7beta-Hydroxyisocholic acid; 7-Epicholic acid [cytosol] -> ADP [cytosol] + H+ [cytosol] + Pi [cytosol] + Ursocholic acid; 3alpha,7beta,12alpha-Trihydroxy-5beta-cholan-24-oic acid; 3alpha,7beta,12alpha-Trihydroxy-5beta-cholanic acid; 7beta-Hydroxyisocholic acid; 7-Epicholic acid [extracellular] | several | - | ABCC3 or ABCC4 | 25210150, 26579438, 23506869
TUDCA3Sabc: Tauroursodeoxycholic acid 3-sulfate ABC bile acid transporter | ATP [cytosol] + H2O [cytosol] + Tauroursodeoxycholic acid 3-sulfate [cytosol] -> ADP [cytosol] + H+ [cytosol] + Pi [cytosol] + Tauroursodeoxycholic acid 3-sulfate [extracellular] | several | - | ABCC3 or ABCG2 or ABCC4 | 19131563, 25210150
THYOCHOLabc: taurohyocholic acid ABC bile acid transporter | ATP [cytosol] + H2O [cytosol] + Taurohyocholic acid; N-(3alpha,6alpha,7alpha-Trihydroxy-5beta-cholan-24-oyl)taurine [cytosol] -> ADP [cytosol] + H+ [cytosol] + Pi [cytosol] + Taurohyocholic acid; N-(3alpha,6alpha,7alpha-Trihydroxy-5beta-cholan-24-oyl)taurine [extracellular] | several | - | ABCC3 | 25210150, 26579438
TDCA3Sabc: Taurodeoxycholic acid 3-sulfate ABC bile acid transporter | ATP [cytosol] + H2O [cytosol] + Taurodeoxycholic acid 3-sulfate [cytosol] -> ADP [cytosol] + H+ [cytosol] + Pi [cytosol] + Taurodeoxycholic acid 3-sulfate [extracellular] | several | - | ABCC3 or ABCG2 or ABCC4 | 19131563, 25210150
TCDCA3Sabc: Taurochenodeoxycholic acid 3-sulfate ABC bile acid transporter | ATP [cytosol] + H2O [cytosol] + Taurochenodeoxycholic acid 3-sulfate [cytosol] -> ADP [cytosol] + H+ [cytosol] + Pi [cytosol] + Taurochenodeoxycholic acid 3-sulfate [extracellular] | several | - | ABCC3 or ABCG2 or ABCC4 | 19131563, 25210150
TCA3Sabc: Taurocholic acid 3-sulfate ABC bile acid transporter | ATP [cytosol] + H2O [cytosol] + Taurocholic acid 3-sulfate [cytosol] -> ADP [cytosol] + H+ [cytosol] + Pi [cytosol] + Taurocholic acid 3-sulfate [extracellular] | several | - | ABCC3 or ABCG2 or ABCC4 | 19131563, 25210150
HC02220te: Transport of Bile Acid, Sulfochenodeoxycholate, Active Transport | ATP [cytosol] + H2O [cytosol] + sulfochenodeoxycholate [cytosol] -> ADP [cytosol] + H+ [cytosol] + Pi [cytosol] + sulfochenodeoxycholate [extracellular] | several | - | ABCC3 or ABCG2 or ABCC4 | 19498215
HMR_6530 | chloride [extracellular] + 2 sulfate [cytosol] -> chloride [cytosol] + 2 sulfate [extracellular] | several | - | SLC26A6 | -
HMR_8736 | oxalate [cytosol] + 2 sulfate [extracellular] -> oxalate [extracellular] + 2 sulfate [cytosol] | several | - | SLC26A6 | -
HMR_7902 | 2 HCO3- [cytosol] + oxalate [extracellular] -> 2 HCO3- [extracellular] + oxalate [cytosol] | several | - | SLC26A1 or SLC26A2 | -
HMR_6531 | 2 chloride [extracellular] + oxalate [cytosol] -> 2 chloride [cytosol] + oxalate [extracellular] | several | - | SLC26A6 | -
HMR_6331 | oxalate [cytosol] + Pi [mitochondria] -> oxalate [mitochondria] + Pi [cytosol] | several | - | SLC25A10 | 14598172, 10585886, 4424886, 4441366, 5099217, 8329439
HMR_6288 | citrate [cytosol] + H+ [cytosol] + oxalate [mitochondria] -> citrate [mitochondria] + H+ [mitochondria] + oxalate [cytosol] | several | - | SLC25A1 | 14598172
HMR_4964: HMR 4964 | citrate [mitochondria] + H+ [mitochondria] + malate [cytosol] -> citrate [cytosol] + H+ [cytosol] + malate [mitochondria] | several | - | SLC25A1 | 14598172, 18406340, 8132483, 16919238, 17173541
HMR_4971 | citrate [mitochondria] + PEP [cytosol] <-> citrate [cytosol] + PEP [mitochondria] | several | - | SLC25A1 | 14598172
HMR_4972 | citrate [cytosol] + isocitrate [mitochondria] <-> citrate [mitochondria] + isocitrate [cytosol] | several | - | SLC25A1 | 14598172
HMR_6276 | cis-aconitate [cytosol] + citrate [mitochondria] <-> cis-aconitate [mitochondria] + citrate [cytosol] | several | - | SLC25A1 | 14598172
HMR_6277 | cis-aconitate [cytosol] + isocitrate [mitochondria] <-> cis-aconitate [mitochondria] + isocitrate [cytosol] | several | - | SLC25A1 | 14598172
HMR_6298 | cis-aconitate [mitochondria] + PEP [cytosol] <-> cis-aconitate [cytosol] + PEP [mitochondria] | several | - | SLC25A1 | 14598172
HMR_6293 | AKG [mitochondria] + cis-aconitate [cytosol] + H+ [cytosol] -> AKG [cytosol] + cis-aconitate [mitochondria] + H+ [mitochondria] | several | - | SLC25A1 | 14598172
HMR_6014 | AKG [cytosol] + pyruvate [extracellular] <-> AKG [extracellular] + pyruvate [cytosol] | several | - | SLC16A7 or SLC16A3 or SLC16A4 or SLC16A5 | 12739169
HMR_4933 | AKG [extracellular] + Na+ [extracellular] -> AKG [cytosol] + Na+ [cytosol] | several | - | SLC25A19 | 11287335, 11327718
HMR_6022 | acetate [extracellular] + AKG [cytosol] <-> acetate [cytosol] + AKG [extracellular] | several | - | SLC16A7 or SLC16A3 or SLC16A4 or SLC16A5 | 12739169
HMR_6001 | acetate [cytosol] + acetoacetate [extracellular] <-> acetate [extracellular] + acetoacetate [cytosol] | several | - | SLC16A7 or SLC16A3 or SLC16A4 or SLC16A5 | 12739169
HMR_4935 | acetate [extracellular] + H+ [extracellular] -> acetate [cytosol] + H+ [cytosol] | several | - | SLC16A7 or SLC16A3 or SLC16A4 or SLC16A5 | 12107270, 12739169, 12829793, 17173541, 17245649, 18305372, 18375207, 8476015, 8557697, 9651205, 9786900
HMR_6008 | 2-hydroxybutyrate [cytosol] + acetate [extracellular] <-> 2-hydroxybutyrate [extracellular] + acetate [cytosol] | several | - | SLC16A7 or SLC16A3 or SLC16A4 or SLC16A5 | 12739169
HMR_6006 | 2-hydroxybutyrate [cytosol] + acetoacetate [extracellular] <-> 2-hydroxybutyrate [extracellular] + acetoacetate [cytosol] | several | - | SLC16A7 or SLC16A3 or SLC16A4 or SLC16A5 | 12739169
HMR_6007 | 2-hydroxybutyrate [cytosol] + pyruvate [extracellular] <-> 2-hydroxybutyrate [extracellular] + pyruvate [cytosol] | several | - | SLC16A7 or SLC16A3 or SLC16A4 or SLC16A5 | 12739169
HMR_6009 | 2-hydroxybutyrate [cytosol] + formate [extracellular] <-> 2-hydroxybutyrate [extracellular] + formate [cytosol] | several | - | SLC16A7 or SLC16A3 or SLC16A4 or SLC16A5 | 12739169
HMR_6010 | 2-hydroxybutyrate [cytosol] + propanoate [extracellular] <-> 2-hydroxybutyrate [extracellular] + propanoate [cytosol] | several | - | SLC16A7 or SLC16A3 or SLC16A4 or SLC16A5 | 12739169
HMR_6011 | 2-hydroxybutyrate [cytosol] + L-lactate [extracellular] <-> 2-hydroxybutyrate [extracellular] + L-lactate [cytosol] | several | - | SLC16A7 or SLC16A3 or SLC16A4 or SLC16A5 | 12739169
HMR_6012 | 2-hydroxybutyrate [cytosol] + butyrate [extracellular] <-> 2-hydroxybutyrate [extracellular] + butyrate [cytosol] | several | - | SLC16A7 or SLC16A3 or SLC16A4 or SLC16A5 | 12739169
HMR_6013 | 2-hydroxybutyrate [cytosol] + retinoate [extracellular] <-> 2-hydroxybutyrate [extracellular] + retinoate [cytosol] | several | - | SLC16A7 or SLC16A3 or SLC16A4 or SLC16A5 | 12739169
HMR_6030 | 2-hydroxybutyrate [cytosol] + AKG [extracellular] <-> 2-hydroxybutyrate [extracellular] + AKG [cytosol] | several | - | SLC16A7 or SLC16A3 or SLC16A4 or SLC16A5 | 12739169
HMR_6054 | (R)-3-hydroxybutanoate [cytosol] + 2-hydroxybutyrate [extracellular] <-> (R)-3-hydroxybutanoate [extracellular] + 2-hydroxybutyrate [cytosol] | several | - | SLC16A7 or SLC16A3 or SLC16A4 or SLC16A5 | 12739169
HMR_5018 | (R)-3-hydroxybutanoate [extracellular] + H+ [extracellular] -> (R)-3-hydroxybutanoate [cytosol] + H+ [cytosol] | several | - | SLC16A7 or SLC16A3 or SLC16A4 or SLC16A5 | 12739169, 18305372
HMR_6021 | (R)-3-hydroxybutanoate [cytosol] + pyruvate [extracellular] <-> (R)-3-hydroxybutanoate [extracellular] + pyruvate [cytosol] | several | - | SLC16A7 or SLC16A3 or SLC16A4 or SLC16A5 | 12739169
HMR_6029 | (R)-3-hydroxybutanoate [cytosol] + AKG [extracellular] <-> (R)-3-hydroxybutanoate [extracellular] + AKG [cytosol] | several | - | SLC16A7 or SLC16A3 or SLC16A4 or SLC16A5 | 12739169
HMR_6036 | (R)-3-hydroxybutanoate [cytosol] + acetate [extracellular] <-> (R)-3-hydroxybutanoate [extracellular] + acetate [cytosol] | several | - | SLC16A7 or SLC16A3 or SLC16A4 or SLC16A5 | 12739169
HMR_6041 | (R)-3-hydroxybutanoate [cytosol] + formate [extracellular] <-> (R)-3-hydroxybutanoate [extracellular] + formate [cytosol] | several | - | SLC16A7 or SLC16A3 or SLC16A4 or SLC16A5 | 12739169
HMR_6045 | (R)-3-hydroxybutanoate [cytosol] + propanoate [extracellular] <-> (R)-3-hydroxybutanoate [extracellular] + propanoate [cytosol] | several | - | SLC16A7 or SLC16A3 or SLC16A4 or SLC16A5 | 12739169
HMR_6047 | (R)-3-hydroxybutanoate [cytosol] + acetoacetate [extracellular] <-> (R)-3-hydroxybutanoate [extracellular] + acetoacetate [cytosol] | several | - | SLC16A7 or SLC16A3 or SLC16A4 or SLC16A5 | 12739169
HMR_6050 | (R)-3-hydroxybutanoate [cytosol] + L-lactate [extracellular] <-> (R)-3-hydroxybutanoate [extracellular] + L-lactate [cytosol] | several | - | SLC16A7 or SLC16A3 or SLC16A4 or SLC16A5 | 12739169
HMR_6052 | (R)-3-hydroxybutanoate [cytosol] + butyrate [extracellular] <-> (R)-3-hydroxybutanoate [extracellular] + butyrate [cytosol] | several | - | SLC16A7 or SLC16A3 or SLC16A4 or SLC16A5 | 12739169
HMR_6053 | (R)-3-hydroxybutanoate [cytosol] + retinoate [extracellular] <-> (R)-3-hydroxybutanoate [extracellular] + retinoate [cytosol] | several | - | SLC16A7 or SLC16A3 or SLC16A4 or SLC16A5 | 12739169
HMR_6005 | acetoacetate [cytosol] + retinoate [extracellular] <-> acetoacetate [extracellular] + retinoate [cytosol] | several | - | SLC16A7 or SLC16A3 or SLC16A4 or SLC16A5 | 12739169
HMR_4976 | acetoacetate [extracellular] + H+ [extracellular] -> acetoacetate [cytosol] + H+ [cytosol] | several | - | SLC16A7 or SLC16A3 or SLC16A4 or SLC16A5 | 12107270, 12739169, 12829793, 17173541, 17245649, 18305372, 18375207, 8476015, 8557697, 9786900
HMR_6000 | acetoacetate [cytosol] + pyruvate [extracellular] <-> acetoacetate [extracellular] + pyruvate [cytosol] | several | - | SLC16A7 or SLC16A3 or SLC16A4 or SLC16A5 | 12739169
HMR_6002 | acetoacetate [cytosol] + formate [extracellular] <-> acetoacetate [extracellular] + formate [cytosol] | several | - | SLC16A7 or SLC16A3 or SLC16A4 or SLC16A5 | 12739169
HMR_6003 | acetoacetate [cytosol] + propanoate [extracellular] <-> acetoacetate [extracellular] + propanoate [cytosol] | several | - | SLC16A7 or SLC16A3 or SLC16A4 or SLC16A5 | 12739169
HMR_6004 | acetoacetate [extracellular] + L-lactate [cytosol] <-> acetoacetate [cytosol] + L-lactate [extracellular] | several | - | SLC16A7 or SLC16A3 or SLC16A4 or SLC16A5 | 12739169
HMR_6025 | acetoacetate [extracellular] + AKG [cytosol] <-> acetoacetate [cytosol] + AKG [extracellular] | several | - | SLC16A7 or SLC16A3 or SLC16A4 or SLC16A5 | 12739169
HMR_6046 | acetoacetate [cytosol] + butyrate [extracellular] <-> acetoacetate [extracellular] + butyrate [cytosol] | several | - | SLC16A7 or SLC16A3 or SLC16A4 or SLC16A5 | 12739169
HMR_0155 | butyrate [extracellular] <-> butyrate [cytosol] | several | - | FABP3 or SLC27A1 or SLC27A3 or FABP5 or SLC27A4 | -
HMR_6019 | butyrate [cytosol] + pyruvate [extracellular] <-> butyrate [extracellular] + pyruvate [cytosol] | several | - | SLC16A7 or SLC16A3 or SLC16A4 or SLC16A5 | 12739169
HMR_6027 | AKG [cytosol] + butyrate [extracellular] <-> AKG [extracellular] + butyrate [cytosol] | several | - | SLC16A7 or SLC16A3 or SLC16A4 or SLC16A5 | 12739169
HMR_5992 | AKG [extracellular] + 3 Na+ [extracellular] -> AKG [cytosol] + 3 Na+ [cytosol] | several | - | SLC13A3 | 12739168, 12915942
HMR_6023 | AKG [cytosol] + formate [extracellular] <-> AKG [extracellular] + formate [cytosol] | several | - | SLC16A7 or SLC16A3 or SLC16A4 or SLC16A5 | 12739169
HMR_6024 | AKG [cytosol] + propanoate [extracellular] <-> AKG [extracellular] + propanoate [cytosol] | several | - | SLC16A7 or SLC16A3 or SLC16A4 or SLC16A5 | 12739169
HMR_6026 | AKG [cytosol] + L-lactate [extracellular] <-> AKG [extracellular] + L-lactate [cytosol] | several | - | SLC16A7 or SLC16A3 or SLC16A4 or SLC16A5 | 12739169
HMR_6028 | AKG [cytosol] + retinoate [extracellular] <-> AKG [extracellular] + retinoate [cytosol] | several | - | SLC16A7 or SLC16A3 or SLC16A4 or SLC16A5 | 12739169
HMR_6020 | pyruvate [cytosol] + retinoate [extracellular] <-> pyruvate [extracellular] + retinoate [cytosol] | several | - | SLC16A7 or SLC16A3 or SLC16A4 or SLC16A5 | 12739169
HMR_4928 | H+ [extracellular] + pyruvate [extracellular] -> H+ [cytosol] + pyruvate [cytosol] | several | - | SLC16A7 or SLC16A3 or SLC16A4 or SLC16A5 | 12739169, 18305372
HMR_6015 | acetate [cytosol] + pyruvate [extracellular] <-> acetate [extracellular] + pyruvate [cytosol] | several | - | SLC16A7 or SLC16A3 or SLC16A4 or SLC16A5 | 12739169
HMR_6031 | acetate [cytosol] + formate [extracellular] <-> acetate [extracellular] + formate [cytosol] | several | - | SLC16A7 or SLC16A3 or SLC16A4 or SLC16A5 | 12739169
HMR_6032 | acetate [cytosol] + propanoate [extracellular] <-> acetate [extracellular] + propanoate [cytosol] | several | - | SLC16A7 or SLC16A3 or SLC16A4 or SLC16A5 | 12739169
HMR_6033 | acetate [extracellular] + L-lactate [cytosol] <-> acetate [cytosol] + L-lactate [extracellular] | several | - | SLC16A7 or SLC16A3 or SLC16A4 or SLC16A5 | 12739169
HMR_6034 | acetate [cytosol] + butyrate [extracellular] <-> acetate [extracellular] + butyrate [cytosol] | several | - | SLC16A7 or SLC16A3 or SLC16A4 or SLC16A5 | 12739169
HMR_6035 | acetate [cytosol] + retinoate [extracellular] <-> acetate [extracellular] + retinoate [cytosol] | several | - | SLC16A7 or SLC16A3 or SLC16A4 or SLC16A5 | 12739169
HMR_6040 | formate [cytosol] + retinoate [extracellular] <-> formate [extracellular] + retinoate [cytosol] | several | - | SLC16A7 or SLC16A3 or SLC16A4 or SLC16A5 | 12739169
HMR_6016 | formate [cytosol] + pyruvate [extracellular] <-> formate [extracellular] + pyruvate [cytosol] | several | - | SLC16A7 or SLC16A3 or SLC16A4 or SLC16A5 | 12739169
HMR_6037 | formate [cytosol] + propanoate [extracellular] <-> formate [extracellular] + propanoate [cytosol] | several | - | SLC16A7 or SLC16A3 or SLC16A4 or SLC16A5 | 12739169
HMR_6038 | formate [extracellular] + L-lactate [cytosol] <-> formate [cytosol] + L-lactate [extracellular] | several | - | SLC16A7 or SLC16A3 or SLC16A4 or SLC16A5 | 12739169
HMR_6039 | butyrate [cytosol] + formate [extracellular] <-> butyrate [extracellular] + formate [cytosol] | several | - | SLC16A7 or SLC16A3 or SLC16A4 or SLC16A5 | 12739169
HMR_6043 | butyrate [cytosol] + propanoate [extracellular] <-> butyrate [extracellular] + propanoate [cytosol] | several | - | SLC16A7 or SLC16A3 or SLC16A4 or SLC16A5 | 12739169
HMR_6048 | butyrate [extracellular] + L-lactate [cytosol] <-> butyrate [cytosol] + L-lactate [extracellular] | several | - | SLC16A7 or SLC16A3 or SLC16A4 or SLC16A5 | 12739169
HMR_6051 | butyrate [cytosol] + retinoate [extracellular] <-> butyrate [extracellular] + retinoate [cytosol] | several | - | SLC16A7 or SLC16A3 or SLC16A4 or SLC16A5 | 12739169
HMR_6044 | propanoate [cytosol] + retinoate [extracellular] <-> propanoate [extracellular] + retinoate [cytosol] | several | - | SLC16A7 or SLC16A3 or SLC16A4 or SLC16A5 | 12739169
HMR_6017 | propanoate [cytosol] + pyruvate [extracellular] <-> propanoate [extracellular] + pyruvate [cytosol] | several | - | SLC16A7 or SLC16A3 or SLC16A4 or SLC16A5 | 12739169
HMR_6042 | L-lactate [cytosol] + propanoate [extracellular] <-> L-lactate [extracellular] + propanoate [cytosol] | several | - | SLC16A7 or SLC16A3 or SLC16A4 or SLC16A5 | 12739169
HMR_5998 | H+ [extracellular] + L-lactate [extracellular] -> H+ [cytosol] + L-lactate [cytosol] | several | - | SLC16A7 or SLC16A3 or SLC16A4 or SLC16A5 | 12739169, 18305372
HMR_6018 | L-lactate [cytosol] + pyruvate [extracellular] <-> L-lactate [extracellular] + pyruvate [cytosol] | several | - | SLC16A7 or SLC16A3 or SLC16A4 or SLC16A5 | 12739169
HMR_6049 | L-lactate [cytosol] + retinoate [extracellular] <-> L-lactate [extracellular] + retinoate [cytosol] | several | - | SLC16A7 or SLC16A3 or SLC16A4 or SLC16A5 | 12739169
HMR_4926 | H+ [cytosol] + pyruvate [cytosol] -> H+ [mitochondria] + pyruvate [mitochondria] | several | - | MPC1 or MPC2 | 12739169, 18305372
HMR_4930 | H+ [cytosol] + pyruvate [cytosol] <-> H+ [peroxisome] + pyruvate [peroxisome] | several | - | SLC16A7 or SLC16A3 or SLC16A4 or SLC16A5 | 12739169, 18305372
HMR_8670 | 2 chloride [extracellular] + formate [cytosol] -> 2 chloride [cytosol] + formate [extracellular] | several | - | SLC26A6 | -